Reactions with no subsystem in Clostridium sp. CAG:62 (part 1 of 2)
Subsystem of 1262828.0 (lanl/friendlyNets), a genome-scale metabolic model of Clostridium sp. CAG:62. It holds 195 reactions and 176 genes.

1. FACOAL160(ISO) (rxn05250_c0), EC 6.2.1.3
   fa6 + ATP + CoA -> AMP + fa6coa + PPi  (cytosol)
   Genes: CDD74988.1 or CDD73099.1 or CDD75478.1 or CDD74471.1

2. isohexadecanoyl-1-acylglycerol-3-phosphate O-acyltransferase (rxn10219_c0), EC 2.3.1.51
   1-isohexadecanoyl-sn-glycerol 3-phosphate + fa6coa -> CoA + H+ + 1,2-diisohexadecanoyl-sn-glycerol 3-phosphate  (cytosol)
   Genes: CDD74259.1

3. isohexadecanoyl-phosphatidate cytidylyltransferase (rxn10225_c0), EC 2.7.7.41
   1,2-diisohexadecanoyl-sn-glycerol 3-phosphate + CTP -> PPi + H+ + CDP-1,2-diisohexadecanoylglycerol  (cytosol)
   Genes: CDD73631.1

4. isohexadecanoyl-CDPdiacylglycerol-serine O-phosphatidyltransferase (rxn10231_c0), EC 2.7.8.8
   CDP-1,2-diisohexadecanoylglycerol + L-Serine -> Diisohexadecanoylphosphatidylserine + CMP + 2 H+  (cytosol)
   Genes: CDD75467.1

5. isohexadecanoyl-phosphatidylserine decarboxylase (rxn10237_c0), EC 4.1.1.65
   2 H+ + Diisohexadecanoylphosphatidylserine -> Diisohexadecanoylphosphatidylethanolamine + CO2  (cytosol)
   Genes: CDD75468.1

6. isohexadecanoyl-CDPdiacylglycerol:sn-glycerol-3-phosphate 3-phosphatidyltransferase (rxn10264_c0), EC 2.7.8.5
   Glycerol-3-phosphate + CDP-1,2-diisohexadecanoylglycerol <-> Diisohexadecanoylphosphatidylglycerophosphate + CMP  (cytosol)
   Genes: CDD74863.1

7. isohexadecanoyl-lipoteichoic acid synthesis (n=24), linked, unsubstituted (rxn10297_c0), EC 2.7.8.12
   24 CDPglycerol + Diglucosyl-1,2 diisohexadecanoylglycerol <-> Isohexadecanoyllipoteichoic acid (n=24), linked, unsubstituted + 24 CMP + 24 H+  (cytosol)
   Genes: CDD73134.1 or CDD75491.1 or CDD73133.1 or CDD73774.1 or CDD73051.1

8. DNA replication (rxn13783_c0)
   -> DNA replication  (cytosol)
   Genes: ((CDD73683.1 or CDD74333.1) and CDD74172.1 and (CDD73961.1 or CDD74961.1) and CDD75275.1 and CDD73301.1 and CDD74176.1 and CDD75015.1 and CDD74965.1 and (CDD75431.1 or CDD74177.1) and CDD73300.1 and CDD74173.1 and CDD74853.1 and CDD73325.1 and CDD73972.1) or CDD73554.1 or CDD73627.1

9. biomass (bio1)
   0.00719528 Siroheme + 0.00719528 Calomide + 0.00719528 Mn2+ + 0.0251172 Phosphatidylglycerol dioctadecanoyl + 0.00309563 Stearoyllipoteichoic acid (n=24), linked, glucose substituted + 0.00719528 Heme + 0.0251172 Stearoylcardiolipin (B. subtilis) + 0.00309563 Stearoyllipoteichoic acid (n=24), linked, N-acetyl-D-glucosamine + 0.00309563 tcam + 0.00719528 Zn2+ + 0.00309563 Stearoyllipoteichoic acid (n=24), linked, D-alanine substituted + 0.0116907 dGTP + 0.00719528 S-Adenosyl-L-methionine + 0.409331 Glycine + 0.176189 L-Phenylalanine + RNA transcription + Protein biosynthesis + 0.161028 L-Proline + 0.00719528 Tetrahydrofolate + 0.00719528 FAD + 0.0544956 L-Tryptophan + 0.0151845 TTP + 0.0424026 GTP + 0.00309563 glycerol teichoic acid (n=45), linked, unsubstituted + 0.11104 L-Tyrosine + 0.186842 L-Threonine + 0.00309563 Stearoyllipoteichoic acid (n=24), linked, unsubstituted + 0.267561 L-Alanine + 0.00719528 Sulfate + 0.0261242 CTP + 0.261005 L-Glutamine + 0.0251172 phosphatidylethanolamine dioctadecanoyl + 41.2914 ATP + 0.00719528 NADP + 0.056954 L-Cysteine + 0.00719528 Fe2+ + 0.00719528 BIOT + 0.193398 L-Arginine + 0.00719528 Putrescine + 0.34746 L-Leucine + 0.00719528 UDP-N-acetylglucosamine + 0.00719528 CoA + 0.00719528 ACP + 0.00719528 Spermidine + 0.148326 L-Aspartate + 0.00719528 TPP + 0.00309563 glycerol teichoic acid (n=45), linked, D-ala substituted + 0.00719528 Mg + 0.00309563 Bactoprenyl diphosphate + 0.00719528 NAD + DNA replication + 0.261005 L-Glutamate + 0.00309563 Peptidoglycan polymer (n subunits) + 0.0151845 dATP + 0.00719528 FMN + 0.00719528 Ca2+ + 0.00719528 K+ + 0.216753 L-Serine + 0.00719528 GSH + 0.00719528 Menaquinone 8 + 0.307716 L-Valine + 0.148326 L-Asparagine + 41.257 H+ + 0.0819482 L-Histidine + 0.113498 L-Methionine + 0.00719528 Cl- + 0.0116907 dCTP + 0.00719528 Riboflavin + 0.270429 L-Isoleucine + 0.0282247 UTP + 0.00719528 5-Methyltetrahydrofolate + 0.00719528 fe3 + 0.323695 L-Lysine + 0.00719528 10-Formyltetrahydrofolate + 0.00309563 glycerol teichoic acid (n=45), linked, glucose substituted + 0.00719528 Ubiquinone-8 + 0.00719528 Co2+ + 0.00719528 Cu2+ + 0.00719528 Pyridoxal phosphate + 0.00719528 2-Demethylmenaquinone 8 -> 0.00719528 Cobinamide + 0.00719528 Dimethylbenzimidazole + Biomass + 41.2498 Phosphate + 0.00719528 apo-ACP + 41.257 ADP + 0.0123825 Peptidoglycan polymer (n-1 subunits) + 45.354 H2O + 0.184897 PPi  (cytosol)

10. Teichoic acid (glucose substituted) export (rxn10195_c0), EC 3.6.3.40
   Prenol-45n teichoic acid-glucose substituted + Peptidoglycan polymer (n-1 subunits) <-> glycerol teichoic acid (n=45), linked, glucose substituted + H+ + Undecaprenylphosphate  (cytosol)
   Genes: CDD73793.1 or CDD75400.1 or CDD75489.1

11. Teichoic acid (unsubstituted) export (rxn10194_c0), EC 3.6.3.40
   Prenol-45n teichoic acid + Peptidoglycan polymer (n-1 subunits) <-> glycerol teichoic acid (n=45), linked, unsubstituted + H+ + Undecaprenylphosphate  (cytosol)
   Genes: CDD73793.1 or CDD75400.1 or CDD75489.1

12. Teichoic acid (D-alanine substituted) export (rxn10196_c0), EC 3.6.3.40
   Prenol-45n teichoic acid-alanine substituted + Peptidoglycan polymer (n-1 subunits) <-> glycerol teichoic acid (n=45), linked, D-ala substituted + H+ + Undecaprenylphosphate  (cytosol)
   Genes: CDD73793.1 or CDD75400.1 or CDD75489.1

13. Peptidoglycan subunit synthesis (rxn10199_c0)
   Undecaprenyl-diphospho-N-acetylmuramoyl--N-acetylglucosamine-L-ala-D-glu-meso-2-6-diaminopimeloyl-D-ala-D-ala + Peptidoglycan polymer (n-1 subunits) <-> Bactoprenyl diphosphate + Peptidoglycan polymer (n subunits)  (cytosol)
   Genes: CDD74208.1 or CDD74076.1 or CDD73390.1

14. aminopeptidase (rxn12637_c0), EC 3.4.13.18
   H2O + gly-asp-L <-> Glycine + L-Aspartate  (cytosol)
   Genes: CDD75334.1 or CDD73721.1 or CDD74112.1

15. Gly-Phe aminopeptidase (rxn12846_c0), EC 3.4.11.2
   Gly-Phe + H2O <-> L-Phenylalanine + Glycine  (cytosol)
   Genes: CDD75334.1 or CDD73721.1 or CDD74112.1

16. aminopeptidase (rxn12641_c0), EC 3.4.13.18
   H2O + L-alanylglycine <-> L-Alanine + Glycine  (cytosol)
   Genes: CDD75334.1 or CDD73721.1 or CDD74112.1

17. Gly-Try aminopeptidase (rxn12847_c0), EC 3.4.11.2
   Gly-Tyr + H2O <-> L-Tyrosine + Glycine  (cytosol)
   Genes: CDD75334.1 or CDD73721.1 or CDD74112.1

18. aminopeptidase (rxn12646_c0), EC 3.4.13.18
   Gly-Gln + H2O <-> Glycine + L-Glutamine  (cytosol)
   Genes: CDD75334.1 or CDD73721.1 or CDD74112.1

19. Gly-Cys aminopeptidase (rxn12844_c0), EC 3.4.11.2
   Gly-Cys + H2O <-> Glycine + L-Cysteine  (cytosol)
   Genes: CDD75334.1 or CDD73721.1 or CDD74112.1

20. methionyl aminopeptidase (rxn12634_c0)
   gly-glu-L + H2O <-> L-Glutamate + Glycine  (cytosol)
   Genes: CDD75334.1 or CDD73721.1 or CDD74112.1

21. 10-Formyltetrahydrofolate:L-glutamate ligase (ADP-forming) (rxn01210_c0), EC 6.3.2.12, 6.3.2.17
   10-Formyltetrahydrofolate + ATP + L-Glutamate -> 10-Formyl-THF-L-glutamate + ADP + Phosphate + H+  (cytosol)
   Genes: CDD73711.1 and CDD73711.1

22. methionyl aminopeptidase (rxn12640_c0)
   H2O + ala-L-glu-L <-> L-Glutamate + L-Alanine  (cytosol)
   Genes: CDD75334.1 or CDD73721.1 or CDD74112.1

23. methionyl aminopeptidase (rxn12644_c0)
   H2O + ala-L-Thr-L <-> L-Threonine + L-Alanine  (cytosol)
   Genes: CDD75334.1 or CDD73721.1 or CDD74112.1

24. aminopeptidase (rxn12639_c0), EC 3.4.13.18
   Ala-Gln + H2O <-> L-Alanine + L-Glutamine  (cytosol)
   Genes: CDD75334.1 or CDD73721.1 or CDD74112.1

25. aminopeptidase (rxn12633_c0), EC 3.4.13.18
   H2O + ala-L-asp-L <-> L-Alanine + L-Aspartate  (cytosol)
   Genes: CDD75334.1 or CDD73721.1 or CDD74112.1

26. aminopeptidase (rxn12642_c0), EC 3.4.13.18
   Ala-His + H2O <-> L-Alanine + L-Histidine  (cytosol)
   Genes: CDD75334.1 or CDD73721.1 or CDD74112.1

27. methionyl aminopeptidase (rxn12636_c0)
   met-L-ala-L + H2O + H+ <-> L-Alanine + L-Methionine  (cytosol)
   Genes: CDD75334.1 or CDD73721.1 or CDD74112.1

28. aminopeptidase (rxn12635_c0), EC 3.4.13.18
   H2O + Gly-Met <-> Glycine + L-Methionine  (cytosol)
   Genes: CDD75334.1 or CDD73721.1 or CDD74112.1

29. Gly-Leu aminopeptidase (rxn12845_c0), EC 3.4.11.2
   Gly-Leu + H2O <-> Glycine + L-Leucine  (cytosol)
   Genes: CDD75334.1 or CDD73721.1 or CDD74112.1

30. methionyl aminopeptidase (rxn12645_c0)
   H2O + gly-asn-L <-> Glycine + L-Asparagine  (cytosol)
   Genes: CDD75334.1 or CDD73721.1 or CDD74112.1

31. Sulfate adenyltransferase (rxn09240_c0)
   GTP + Sulfate + H2O + ATP -> GDP + APS + Phosphate + PPi + H+  (cytosol)
   Genes: CDD73814.1 and CDD73815.1

32. 1-tetradecanoyl-sn-glycerol 3-phosphate O-acyltransferase (n-C14:0) (rxn08084_c0), EC 2.3.1.51
   Myristoyl-ACP + 1-tetradecanoyl-sn-glycerol 3-phosphate + H+ -> ACP + 1,2-ditetradecanoyl-sn-glycerol 3-phosphate  (cytosol)
   Genes: CDD74259.1

33. acyl-[acyl-carrier-protein] synthetase  (n-C16:1) (rxn08017_c0), EC 6.2.1.20
   hexadecenoate + ATP + ACP -> Hexadecenoyl-ACP + PPi + AMP + 2 H+  (cytosol)
   Genes: CDD75448.1

34. 1-hexadec-7-enoyl-sn-glycerol 3-phosphate O-acyltransferase (n-C16:1) (rxn08087_c0), EC 2.3.1.51
   1-hexadec-9-enoyl-sn-glycerol 3-phosphate + H+ + Hexadecenoyl-ACP -> ACP + 1,2-dihexadec-9-enoyl-sn-glycerol 3-phosphate  (cytosol)
   Genes: CDD74259.1

35. laurate-[acyl-carrier-protein] ligase (rxn08020_c0), EC 6.2.1.20
   ddca + ATP + ACP -> PPi + AMP + H+ + Dodecanoyl-ACP  (cytosol)
   Genes: CDD75448.1

36. 1-tetradecanoyl-sn-glycerol 3-phosphate O-acyltransferase (n-C12:0) (rxn08083_c0), EC 2.3.1.51
   Dodecanoyl-ACP + 1-dodecanoyl-sn-glycerol 3-phosphate + H+ -> 1,2-didodecanoyl-sn-glycerol 3-phosphate + ACP  (cytosol)
   Genes: CDD74259.1

37. acyl-[acyl-carrier-protein] synthetase  (n-C14:1) (rxn08015_c0), EC 6.2.1.20
   tetradecenoate + ATP + ACP -> PPi + AMP + 2 H+ + Tetradecenoyl-ACP  (cytosol)
   Genes: CDD75448.1

38. 1-tetradec-7-enoyl-sn-glycerol 3-phosphate O-acyltransferase (n-C14:1) (rxn08085_c0), EC 2.3.1.51
   Tetradecenoyl-ACP + 1-tetradec-7-enoyl-sn-glycerol 3-phosphate + H+ -> ACP + 1,2-ditetradec-7-enoyl-sn-glycerol 3-phosphate  (cytosol)
   Genes: CDD74259.1

39. CDP-diacylglycerol synthetase (n-C14:1) (rxn08308_c0), EC 2.7.7.41
   1,2-ditetradec-7-enoyl-sn-glycerol 3-phosphate + CTP -> CDP-1,2-ditetradec-7-enoylglycerol + PPi + H+  (cytosol)
   Genes: CDD73631.1

40. Phosphatidylglycerol synthase (n-C14:1) (rxn09110_c0), EC 2.7.8.5
   Glycerol-3-phosphate + CDP-1,2-ditetradec-7-enoylglycerol <-> Phosphatidylglycerophosphate ditetradec-7-enoyl + CMP  (cytosol)
   Genes: CDD74863.1

41. Phosphatidylserine syntase (n-C14:1) (rxn09207_c0), EC 2.7.8.8
   L-Serine + CDP-1,2-ditetradec-7-enoylglycerol -> CMP + 2 H+ + phosphatidylserine ditetradec-7-enoyl  (cytosol)
   Genes: CDD75467.1

42. Phosphatidylserine decarboxylase (n-C14:1) (rxn09199_c0), EC 4.1.1.65
   phosphatidylserine ditetradec-7-enoyl + 2 H+ -> phosphatidylethanolamine ditetradec-7-enoyl + CO2  (cytosol)
   Genes: CDD75468.1

43. glycerol-3-phosphate acyltransferase (C14:1) (rxn08548_c0), EC 2.3.1.15
   2 H+ + Glycerol-3-phosphate + Tetradecenoyl-ACP -> ACP + 1-tetradec-7-enoyl-sn-glycerol 3-phosphate  (cytosol)
   Genes: CDD75448.1

44. CDP-diacylglycerol synthetase (n-C12:0) (rxn08306_c0), EC 2.7.7.41
   CTP + 1,2-didodecanoyl-sn-glycerol 3-phosphate -> CDP-1,2-didodecanoylglycerol + PPi + H+  (cytosol)
   Genes: CDD73631.1

45. Phosphatidylserine syntase (n-C12:0) (rxn09205_c0), EC 2.7.8.8
   L-Serine + CDP-1,2-didodecanoylglycerol -> CMP + 2 H+ + phosphatidylserine didodecanoyl  (cytosol)
   Genes: CDD75467.1

46. Phosphatidylserine decarboxylase (n-C12:0) (rxn09197_c0), EC 4.1.1.65
   phosphatidylserine didodecanoyl + 2 H+ -> phosphatidylethanolamine didodecanoyl + CO2  (cytosol)
   Genes: CDD75468.1

47. Phosphatidylglycerol synthase (n-C12:0) (rxn09108_c0), EC 2.7.8.5
   Glycerol-3-phosphate + CDP-1,2-didodecanoylglycerol <-> Phosphatidylglycerophosphate didodecanoyl + CMP  (cytosol)
   Genes: CDD74863.1

48. glycerol-3-phosphate acyltransferase (C12:0) (rxn08546_c0), EC 2.3.1.15
   Glycerol-3-phosphate + Dodecanoyl-ACP -> ACP + 1-dodecanoyl-sn-glycerol 3-phosphate  (cytosol)
   Genes: CDD75448.1

49. CDP-diacylglycerol synthetase (n-C16:1) (rxn08310_c0), EC 2.7.7.41
   1,2-dihexadec-9-enoyl-sn-glycerol 3-phosphate + CTP -> PPi + H+ + CDP-1,2-dihexadec-9-enoylglycerol  (cytosol)
   Genes: CDD73631.1

50. Phosphatidylserine syntase (n-C16:1) (rxn09209_c0), EC 2.7.8.8
   CDP-1,2-dihexadec-9-enoylglycerol + L-Serine -> phosphatidylserine dihexadec-9-enoyl + CMP + 2 H+  (cytosol)
   Genes: CDD75467.1

51. Phosphatidylserine decarboxylase (n-C16:1) (rxn09201_c0), EC 4.1.1.65
   2 H+ + phosphatidylserine dihexadec-9-enoyl -> phosphatidylethanolamine dihexadec-9enoyl + CO2  (cytosol)
   Genes: CDD75468.1

52. Phosphatidylglycerol synthase (n-C16:1) (rxn09112_c0), EC 2.7.8.5
   Glycerol-3-phosphate + CDP-1,2-dihexadec-9-enoylglycerol <-> Phosphatidylglycerophosphate dihexadec-9-enoyl + CMP  (cytosol)
   Genes: CDD74863.1

53. CDP-diacylglycerol synthetase (n-C14:0) (rxn08307_c0), EC 2.7.7.41
   CTP + 1,2-ditetradecanoyl-sn-glycerol 3-phosphate -> PPi + H+ + CDP-1,2-ditetradecanoylglycerol  (cytosol)
   Genes: CDD73631.1

54. Phosphatidylserine syntase (n-C14:0) (rxn09206_c0), EC 2.7.8.8
   CDP-1,2-ditetradecanoylglycerol + L-Serine -> phosphatidylserine ditetradecanoyl + CMP + 2 H+  (cytosol)
   Genes: CDD75467.1

55. Phosphatidylserine decarboxylase (n-C14:0) (rxn09198_c0), EC 4.1.1.65
   2 H+ + phosphatidylserine ditetradecanoyl -> phosphatidylethanolamine ditetradecanoyl + CO2  (cytosol)
   Genes: CDD75468.1

56. Phosphatidylglycerol synthase (n-C14:0) (rxn09109_c0), EC 2.7.8.5
   Glycerol-3-phosphate + CDP-1,2-ditetradecanoylglycerol <-> Phosphatidylglycerophosphate ditetradecanoyl + CMP  (cytosol)
   Genes: CDD74863.1

57. 12-methyl-3-hydroxy-tetra-decanoyl-ACP hydro-lyase (rxn05377_c0), EC 4.2.1.0
   12-methyl-3-hydroxy-tetra-decanoyl-ACP <-> 12-methyl-trans-tetra-dec-2-enoyl-ACP + H2O  (cytosol)
   Genes: CDD75444.1

58. Lactose galactohydrolase (rxn00816_c0), EC 3.2.1.108, 3.2.1.23
   LACT + H2O <-> D-Glucose + Galactose  (cytosol)
   Genes: CDD74699.1 or CDD74463.1

59. Amylomaltase (maltohexaose) (rxn08129_c0), EC 2.4.1.25
   Maltose + Maltohexaose <-> Maltoheptaose + D-Glucose  (cytosol)
   Genes: CDD73194.1

60. Methyltransferase (rxn11944_c0), EC 2.1.1.-
   S-Adenosyl-L-methionine + Tetrahydropteroyltri-L-glutamate -> S-Adenosyl-homocysteine + 5-Methyltetrahydropteroyltri-L-glutamate + H+  (cytosol)
   Genes: CDD73298.1 or CDD73297.1

61. O3-acetyl-L-serine:thiosulfate 2-amino-2-carboxyethyltransferase (reducing, L-cysteine-forming) (rxn05733_c0), EC 2.5.1.47, 2.5.1.49
   H2S2O3 + O-Acetyl-L-serine + trdrd -> Acetate + Sulfite + H+ + L-Cysteine + trdox  (cytosol)
   Genes: CDD74123.1 or CDD73986.1 or CDD73822.1

62. Glycerophosphodiester phosphodiesterase (Glycerophosphoglycerol) (rxn08669_c0), EC 3.1.4.46
   Glycerophosphoglycerol + H2O -> Glycerol + H+ + Glycerol-3-phosphate  (cytosol)
   Genes: CDD74597.1

63. isopentadecanoyl-CDPdiacylglycerol:sn-glycerol-3-phosphate 3-phosphatidyltransferase (rxn10262_c0), EC 2.7.8.5
   Glycerol-3-phosphate + CDP-1,2-diisopentadecanoylglycerol <-> Diisopentadecanoylphosphatidylglycerophosphate + CMP  (cytosol)
   Genes: CDD74863.1

64. anteisopentadecanoyl-CDPdiacylglycerol:sn-glycerol-3-phosphate 3-phosphatidyltransferase (rxn10263_c0), EC 2.7.8.5
   Glycerol-3-phosphate + CDP-1,2-dianteisopentadecanoylglycerol <-> Dianteisopentadecanoylphosphatidylglycerophosphate + CMP  (cytosol)
   Genes: CDD74863.1

65. Phosphatidylglycerol synthase (n-C16:0) (rxn09111_c0), EC 2.7.8.5
   CDP-1,2-dihexadecanoylglycerol + Glycerol-3-phosphate <-> Phosphatidylglycerophosphate dihexadecanoyl + CMP  (cytosol)
   Genes: CDD74863.1

66. Phosphatidylglycerol synthase (n-C18:1) (rxn09114_c0), EC 2.7.8.5
   CDP-1,2-dioctadec-11-enoylglycerol + Glycerol-3-phosphate <-> Phosphatidylglycerophosphate dioctadec-11-enoyl + CMP  (cytosol)
   Genes: CDD74863.1

67. Phosphatidylglycerol synthase (n-C18:0) (rxn09113_c0), EC 2.7.8.5
   Glycerol-3-phosphate + CDP-1,2-dioctadecanoylglycerol <-> Phosphatidylglycerophosphate dioctadecanoyl + CMP  (cytosol)
   Genes: CDD74863.1

68. phosphatidylglycerol phosphate phosphatase (n-C18:0) (rxn09106_c0), EC 3.1.3.27
   H2O + Phosphatidylglycerophosphate dioctadecanoyl -> Phosphate + H+ + Phosphatidylglycerol dioctadecanoyl  (cytosol)

69. stearoyl-cardiolipin synthase (rxn10336_c0)
   2 Phosphatidylglycerol dioctadecanoyl -> Glycerol + Stearoylcardiolipin (B. subtilis)  (cytosol)

70. Glycerophosphodiester phosphodiesterase (Glycerophosphoserine) (rxn08668_c0), EC 3.1.4.46
   Glycerophosphoserine + H2O <-> L-Serine + H+ + Glycerol-3-phosphate  (cytosol)
   Genes: CDD74597.1

71. isotetradecanoyl-CDPdiacylglycerol-serine O-phosphatidyltransferase (rxn10228_c0), EC 2.7.8.8
   CDP-1,2-diisotetradecanoylglycerol + L-Serine -> Diisotetradecanoylphosphatidylserine + CMP + 2 H+  (cytosol)
   Genes: CDD75467.1

72. isotetradecanoyl-phosphatidylserine decarboxylase (rxn10234_c0), EC 4.1.1.65
   2 H+ + Diisotetradecanoylphosphatidylserine -> Diisotetradecanoylphosphatidylethanolamine + CO2  (cytosol)
   Genes: CDD75468.1

73. anteisopentadecanoyl-CDPdiacylglycerol-serine O-phosphatidyltransferase (rxn10230_c0), EC 2.7.8.8
   CDP-1,2-dianteisopentadecanoylglycerol + L-Serine -> Dianteisopentadecanoylphosphatidylserine + CMP + 2 H+  (cytosol)
   Genes: CDD75467.1

74. anteisopentadecanoyl-phosphatidylserine decarboxylase (rxn10236_c0), EC 4.1.1.65
   2 H+ + Dianteisopentadecanoylphosphatidylserine -> Dianteisopentadecanoylphosphatidylethanolamine + CO2  (cytosol)
   Genes: CDD75468.1

75. anteisoheptadecanoyl-CDPdiacylglycerol-serine O-phosphatidyltransferase (rxn10227_c0), EC 2.7.8.8
   CDP-1,2-dianteisoheptadecanoylglycerol + L-Serine -> Dianteisoheptadecanoylphosphatidylserine + CMP + 2 H+  (cytosol)
   Genes: CDD75467.1

76. anteisoheptadecanoyl-phosphatidylserine decarboxylase (rxn10233_c0), EC 4.1.1.65
   2 H+ + Dianteisoheptadecanoylphosphatidylserine -> Dianteisoheptadecanoylphosphatidylethanolamine + CO2  (cytosol)
   Genes: CDD75468.1

77. Phosphatidylserine syntase (n-C18:0) (rxn09210_c0), EC 2.7.8.8
   L-Serine + CDP-1,2-dioctadecanoylglycerol -> CMP + 2 H+ + phosphatidylserine dioctadecanoyl  (cytosol)
   Genes: CDD75467.1

78. Phosphatidylserine decarboxylase (n-C18:0) (rxn09202_c0), EC 4.1.1.65
   phosphatidylserine dioctadecanoyl + 2 H+ -> phosphatidylethanolamine dioctadecanoyl + CO2  (cytosol)
   Genes: CDD75468.1

79. isopentadecanoyl-CDPdiacylglycerol-serine O-phosphatidyltransferase (rxn10229_c0), EC 2.7.8.8
   L-Serine + CDP-1,2-diisopentadecanoylglycerol -> CMP + 2 H+ + Diisopentadecanoylphosphatidylserine  (cytosol)
   Genes: CDD75467.1

80. isopentadecanoyl-phosphatidylserine decarboxylase (rxn10235_c0), EC 4.1.1.65
   Diisopentadecanoylphosphatidylserine + 2 H+ -> Diisopentadecanoylphosphatidylethanolamine + CO2  (cytosol)
   Genes: CDD75468.1

81. isoheptadecanoyl-CDPdiacylglycerol-serine O-phosphatidyltransferase (rxn10226_c0), EC 2.7.8.8
   CDP-1,2-diisoheptadecanoylglycerol + L-Serine -> Diisoheptadecanoylphosphatidylserine + CMP + 2 H+  (cytosol)
   Genes: CDD75467.1

82. isoheptadecanoyl-phosphatidylserine decarboxylase (rxn10232_c0), EC 4.1.1.65
   2 H+ + Diisoheptadecanoylphosphatidylserine -> Diisoheptadecanoylphosphatidylethanolamine + CO2  (cytosol)
   Genes: CDD75468.1

83. Phosphatidylserine syntase (n-C18:1) (rxn09211_c0), EC 2.7.8.8
   L-Serine + CDP-1,2-dioctadec-11-enoylglycerol -> phosphatidylserine dioctadec-11-enoyl + CMP + 2 H+  (cytosol)
   Genes: CDD75467.1

84. Phosphatidylserine decarboxylase (n-C18:1) (rxn09203_c0), EC 4.1.1.65
   2 H+ + phosphatidylserine dioctadec-11-enoyl -> phosphatidylethanolamine dioctadec-11-enoyl + CO2  (cytosol)
   Genes: CDD75468.1

85. Phosphatidylserine syntase (n-C16:0) (rxn09208_c0), EC 2.7.8.8
   L-Serine + CDP-1,2-dihexadecanoylglycerol -> CMP + 2 H+ + phosphatidylserine dihexadecanoyl  (cytosol)
   Genes: CDD75467.1

86. Phosphatidylserine decarboxylase (n-C16:0) (rxn09200_c0), EC 4.1.1.65
   phosphatidylserine dihexadecanoyl + 2 H+ -> phosphatidylethanolamine dihexadecanoyl + CO2  (cytosol)
   Genes: CDD75468.1

87. anteisoheptadecanoyl-CDPdiacylglycerol:sn-glycerol-3-phosphate 3-phosphatidyltransferase (rxn10260_c0), EC 2.7.8.5
   Glycerol-3-phosphate + CDP-1,2-dianteisoheptadecanoylglycerol <-> Dianteisoheptadecanoylphosphatidylglycerophosphate + CMP  (cytosol)
   Genes: CDD74863.1

88. isoheptadecanoyl-CDPdiacylglycerol:sn-glycerol-3-phosphate 3-phosphatidyltransferase (rxn10259_c0), EC 2.7.8.5
   Glycerol-3-phosphate + CDP-1,2-diisoheptadecanoylglycerol <-> Diisoheptadecanoylphosphatidylglycerophosphate + CMP  (cytosol)
   Genes: CDD74863.1

89. glycerol-3-phosphate acyltransferase (C16:0) (rxn08549_c0), EC 2.3.1.15
   2 H+ + Glycerol-3-phosphate + Palmitoyl-ACP -> ACP + 1-hexadecanoyl-sn-glycerol 3-phosphate  (cytosol)
   Genes: CDD75448.1

90. 1-hexadecanoyl-sn-glycerol 3-phosphate O-acyltransferase (n-C16:0) (rxn08086_c0), EC 2.3.1.51
   Palmitoyl-ACP + 1-hexadecanoyl-sn-glycerol 3-phosphate + H+ -> 1,2-dihexadecanoyl-sn-glycerol 3-phosphate + ACP  (cytosol)
   Genes: CDD74259.1

91. CDP-diacylglycerol synthetase (n-C16:0) (rxn08309_c0), EC 2.7.7.41
   CTP + 1,2-dihexadecanoyl-sn-glycerol 3-phosphate -> PPi + H+ + CDP-1,2-dihexadecanoylglycerol  (cytosol)
   Genes: CDD73631.1

92. palmitoyl-1-acylglycerol-3-phosphate O-acyltransferase (rxn10211_c0), EC 2.3.1.51
   Palmitoyl-CoA + 1-hexadecanoyl-sn-glycerol 3-phosphate -> CoA + 1,2-dihexadecanoyl-sn-glycerol 3-phosphate  (cytosol)
   Genes: CDD74259.1

93. isotetradecanoyl-CDPdiacylglycerol:sn-glycerol-3-phosphate 3-phosphatidyltransferase (rxn10261_c0), EC 2.7.8.5
   Glycerol-3-phosphate + CDP-1,2-diisotetradecanoylglycerol <-> Diisotetradecanoylphosphatidylglycerophosphate + CMP  (cytosol)
   Genes: CDD74863.1

94. 7-methyl-3-hydroxy-octanoyl-ACP hydro-lyase (rxn05390_c0), EC 4.2.1.0
   7-methyl-3-hydroxy-octanoyl-ACP <-> 7-methyl-trans-oct-2-enoyl-ACP + H2O  (cytosol)
   Genes: CDD75444.1

95. NAD kinase (dTTP) (rxn10060_c0), EC 2.7.1.23
   TTP + NAD -> dTDP + NADP + H+  (cytosol)
   Genes: CDD73094.1

96. methionyl aminopeptidase (rxn12638_c0)
   gly-pro-L + H2O -> Glycine + L-Proline  (cytosol)
   Genes: CDD75334.1 or CDD73721.1 or CDD74112.1

97. FACOAL150(anteiso) (rxn05248_c0), EC 6.2.1.3
   fa4 + ATP + CoA -> fa4coa + PPi + AMP  (cytosol)
   Genes: CDD74988.1 or CDD73099.1 or CDD75478.1 or CDD74471.1